Glycine, serine and threonine metabolism - Kosakonia sp. SMBL-WEM22
KEGG pathway kob00260
Organism: Kosakonia sp. SMBL-WEM22 (Prokaryotes > Bacteria > Enterobacteria > Kosakonia)
Derived from the reference map by orthology, which does not show that the pathway is active here.
Class: Metabolism > Amino acid metabolism

Threonine biosynthesis, aspartate => homoserine => threonine (module M00018, complete in this genome)
1) L-Aspartate => 4-Phospho-L-aspartate. ATP + L-Aspartate <=> ADP + 4-Phospho-L-aspartate (R00480, EC 2.7.2.4). Catalysed by aspartate kinase: lysC (HF650_22815); bifunctional aspartokinase / homoserine dehydrogenase 1: thrA (HF650_03890); bifunctional aspartokinase / homoserine dehydrogenase 2: HF650_23690.
2) 4-Phospho-L-aspartate => L-Aspartate 4-semialdehyde. L-Aspartate 4-semialdehyde + Orthophosphate + NADP+ <=> 4-Phospho-L-aspartate + NADPH + H+ (R02291, EC 1.2.1.11). Catalysed by aspartate-semialdehyde dehydrogenase: asd (HF650_01840).
3) L-Aspartate 4-semialdehyde <=> L-Homoserine. L-Homoserine + NAD+ <=> L-Aspartate 4-semialdehyde + NADH + H+ (R01773, EC 1.1.1.3). Catalysed by bifunctional aspartokinase / homoserine dehydrogenase 1: thrA; bifunctional aspartokinase / homoserine dehydrogenase 2: HF650_23690. Alternatively: L-Homoserine + NADP+ <=> L-Aspartate 4-semialdehyde + NADPH + H+ (R01775, EC 1.1.1.3). Catalysed by bifunctional aspartokinase / homoserine dehydrogenase 1: thrA; bifunctional aspartokinase / homoserine dehydrogenase 2: HF650_23690.
4) L-Homoserine => O-Phospho-L-homoserine. ATP + L-Homoserine <=> ADP + O-Phospho-L-homoserine (R01771, EC 2.7.1.39). Catalysed by homoserine kinase: thrB (HF650_03895).
5) O-Phospho-L-homoserine => L-Threonine. O-Phospho-L-homoserine + H2O <=> L-Threonine + Orthophosphate (R01466, EC 4.2.3.1). Catalysed by threonine synthase: thrC (HF650_03900).

Serine biosynthesis, glycerate-3P => serine (module M00020, complete in this genome)
1) 3-Phospho-D-glycerate <=> 3-Phosphonooxypyruvate. 3-Phospho-D-glycerate + NAD+ <=> 3-Phosphonooxypyruvate + NADH + H+ (R01513, EC 1.1.1.95). Catalysed by D-3-phosphoglycerate dehydrogenase / 2-oxoglutarate reductase: serA (HF650_19980).
2) 3-Phosphonooxypyruvate <=> O-Phospho-L-serine. O-Phospho-L-serine + 2-Oxoglutarate <=> 3-Phosphonooxypyruvate + L-Glutamate (R04173, EC 2.6.1.52). Catalysed by phosphoserine aminotransferase: serC (HF650_08530).
3) O-Phospho-L-serine => L-Serine. O-Phospho-L-serine + H2O <=> L-Serine + Orthophosphate (R00582, EC 3.1.3.3). Catalysed by phosphoserine phosphatase: serB (HF650_03800).

Betaine biosynthesis, choline => betaine (module M00555, complete in this genome)
1) Choline => Betaine aldehyde. Choline + Acceptor <=> Betaine aldehyde + Reduced acceptor (R01025, EC 1.1.99.1). Catalysed by choline dehydrogenase: betA (HF650_03315).
2) Betaine aldehyde => Betaine. Betaine aldehyde + NAD+ + H2O <=> Betaine + NADH + 2 H+ (R02565, EC 1.2.1.8). Catalysed by betaine-aldehyde dehydrogenase: betB (HF650_03310). Alternatively: Betaine aldehyde + NADP+ + H2O <=> Betaine + NADPH + 2 H+ (R02566, EC 1.2.1.8). Catalysed by betaine-aldehyde dehydrogenase: betB.

Glycine cleavage system (module M00621, complete in this genome)
1) Glycine + Lipoylprotein <=> [Protein]-S8-aminomethyldihydrolipoyllysine + CO2 (R03425, EC 1.4.4.2). Catalysed by glycine cleavage system P protein (glycine dehydrogenase): gcvP (HF650_19930).
2) [Protein]-S8-aminomethyldihydrolipoyllysine + Tetrahydrofolate <=> Dihydrolipoylprotein + 5,10-Methylenetetrahydrofolate + Ammonia (R04125, EC 2.1.2.10). Catalysed by glycine cleavage system T protein (aminomethyltransferase): gcvT (HF650_19940).
3) Dihydrolipoylprotein => Lipoylprotein. Dihydrolipoylprotein + NAD+ <=> Lipoylprotein + NADH + H+ (R03815, EC 1.8.1.4). Catalysed by dihydrolipoyl dehydrogenase: lpdA (HF650_04355), lpdA (HF650_05835).
4) From the substrate of step 2: Glycine + Tetrahydrofolate => Ammonia + 5,10-Methylenetetrahydrofolate. Glycine + Tetrahydrofolate + NAD+ <=> 5,10-Methylenetetrahydrofolate + Ammonia + CO2 + NADH + H+ (R01221, EC 1.4.1.27). Catalysed by glycine cleavage system P protein (glycine dehydrogenase): gcvP; dihydrolipoyl dehydrogenase: lpdA; glycine cleavage system T protein (aminomethyltransferase): gcvT; glycine cleavage system H protein: gcvH (HF650_19935).

Further reactions
Glycine <=> L-Serine. 5,10-Methylenetetrahydrofolate + Glycine + H2O <=> Tetrahydrofolate + L-Serine (R00945, EC 2.1.2.1). Catalysed by glycine hydroxymethyltransferase: glyA (HF650_17705).
L-Serine => Pyruvate. L-Serine <=> Pyruvate + Ammonia (R00220, EC 4.3.1.17, 4.3.1.19). Catalysed by L-serine dehydratase: HF650_04855, sdaA (HF650_13350); threonine dehydratase: HF650_02170, ilvA (HF650_23530); L-serine/L-threonine ammonia-lyase: HF650_16825.
L-Cystathionine <=> L-Cysteine. L-Cystathionine + H2O <=> L-Cysteine + Ammonia + 2-Oxobutanoate (R01001, EC 4.4.1.1). Catalysed by cystathionine gamma-lyase: HF650_19645.
L-Threonine <=> Glycine. L-Threonine <=> Glycine + Acetaldehyde (R00751, EC 4.1.2.48). Catalysed by threonine aldolase: ltaE (HF650_08375).
Glycine <=> L-2-Amino-3-oxobutanoic acid. Acetyl-CoA + Glycine <=> CoA + L-2-Amino-3-oxobutanoic acid (R00371, EC 2.3.1.29). Catalysed by glycine C-acetyltransferase: kbl (HF650_00675).
Glycine <=> L-Allothreonine. L-Allothreonine <=> Glycine + Acetaldehyde (R06171, EC 4.1.2.48). Catalysed by threonine aldolase: ltaE.
L-Allothreonine => L-2-Amino-3-oxobutanoic acid. L-Allothreonine + NADP+ <=> L-2-Amino-3-oxobutanoic acid + NADPH + H+ (R10851, EC 1.1.1.381). Catalysed by 3-hydroxy acid dehydrogenase / malonic semialdehyde reductase: ydfG (HF650_10975).
L-Threonine => 2-Oxobutanoate. L-Threonine <=> 2-Oxobutanoate + Ammonia (R00996, EC 4.3.1.19). Catalysed by threonine dehydratase: HF650_02170, ilvA; L-serine/L-threonine ammonia-lyase: HF650_16825.
L-Threonine => L-2-Amino-3-oxobutanoic acid. L-Threonine + NAD+ <=> L-2-Amino-3-oxobutanoic acid + NADH + H+ (R01465, EC 1.1.1.103). Catalysed by threonine 3-dehydrogenase: tdh (HF650_00680).
L-Serine <=> D-Serine (R00589, EC 5.1.1.10). Catalysed by amino-acid racemase: HF650_19565.
L-Serine => Phosphatidylserine. CDP-diacylglycerol + L-Serine <=> CMP + Phosphatidylserine (R01800, EC 2.7.8.8). Catalysed by CDP-diacylglycerol---serine O-phosphatidyltransferase: pssA (HF650_17870).
L-Serine => L-Tryptophan. L-Serine + Indoleglycerol phosphate <=> L-Tryptophan + D-Glyceraldehyde 3-phosphate + H2O (R02722, EC 4.2.1.20). Catalysed by tryptophan synthase alpha chain: trpA (HF650_12260); tryptophan synthase beta chain: trpB (HF650_12255).
D-Glycerate <=> Hydroxypyruvate. D-Glycerate + NAD+ <=> Hydroxypyruvate + NADH + H+ (R01388, EC 1.1.1.29, 1.1.1.81). Catalysed by glycerate dehydrogenase: HF650_05260; glyoxylate/hydroxypyruvate/2-ketogluconate reductase: ghrB (HF650_00915); glyoxylate/hydroxypyruvate reductase: ghrA (HF650_09085).
D-Glycerate <=> Hydroxypyruvate. D-Glycerate + NADP+ <=> Hydroxypyruvate + NADPH + H+ (R01392, EC 1.1.1.79, 1.1.1.81). Catalysed by glyoxylate/hydroxypyruvate/2-ketogluconate reductase: ghrB; glyoxylate/hydroxypyruvate reductase: ghrA.
D-Glycerate => 2-Phospho-D-glycerate. D-Glycerate + ATP <=> 2-Phospho-D-glycerate + ADP (R08572, EC 2.7.1.165). Catalysed by glycerate 2-kinase: HF650_04910, garK (HF650_20950).
2-Phospho-D-glycerate <=> 3-Phospho-D-glycerate (R01518, EC 5.4.2.11, 5.4.2.12). Catalysed by 2,3-bisphosphoglycerate-dependent phosphoglycerate mutase: gpmA (HF650_07455); 2,3-bisphosphoglycerate-independent phosphoglycerate mutase: gpmM (HF650_00700); 2,3-bisphosphoglycerate-dependent phosphoglycerate mutase: gpmB (HF650_03840).

Modules complete in this genome
Serine biosynthesis, glycerate-3P => serine (M00020)
Threonine biosynthesis, aspartate => homoserine => threonine (M00018)
Betaine biosynthesis, choline => betaine (M00555)
Glycine cleavage system (M00621)
